One subsystem of AGORA2 Corynebacterium kroppenstedtii DSM 44385, a genome-scale metabolic model of Corynebacterium kroppenstedtii DSM 44385, version 2.01: 12 reactions and 14 genes.

- N6-(1,2-Dicarboxyethyl)-AMP ⇌ AMP + Fumarate in the cytosol. adenylsuccinate lyase (EC 4.3.2.2), encoded by 645127.4.peg.378.
- (S)-2-[5-Amino-1-(5-phospho-D-ribosyl)imidazole-4-carboxamido]succinate ⇌ 5-Amino-1-(5-Phospho-D-ribosyl)imidazole-4-carboxamide + Fumarate in the cytosol. adenylosuccinate lyase (EC 4.3.2.2), encoded by 645127.4.peg.378.
- 10-Formyltetrahydrofolate + 5-Amino-1-(5-Phospho-D-ribosyl)imidazole-4-carboxamide ⇌ 5-Formamido-1-(5-phospho-D-ribosyl)imidazole-4-carboxamide + 5,6,7,8-Tetrahydrofolate in the cytosol. Phosphoribosylaminoimidazolecarboxamide Formyltransferase (EC 2.1.2.3), encoded by 645127.4.492_12.peg.
- H2O + IMP ⇌ 5-Formamido-1-(5-phospho-D-ribosyl)imidazole-4-carboxamide in the cytosol. IMP Cyclohydrolase (EC 2.1.2.3, 3.5.4.10), encoded by 645127.4.492_12.peg.
- L-glutamine + H2O + 5-Phospho-alpha-D-ribose 1-diphosphate → L-glutamate + Diphosphate + 5-Phospho-beta-D-ribosylamine in the cytosol. Glutamine Phosphoribosyldiphosphate Amidotransferase (EC 2.4.2.14), encoded by 645127.4.397.peg.
- ATP + Glycine + 5-Phospho-beta-D-ribosylamine → ADP + N1-(5-Phospho-D-ribosyl)glycinamide + H+ + phosphate in the cytosol. phosphoribosylglycinamide synthetase (EC 6.3.4.13), encoded by 645127.4.376.peg.
- 10-Formyltetrahydrofolate + N1-(5-Phospho-D-ribosyl)glycinamide → N2-Formyl-N1-(5-phospho-D-ribosyl)glycinamide + H+ + 5,6,7,8-Tetrahydrofolate in the cytosol. phosphoribosylglycinamide formyltransferase, irreversible (EC 2.1.2.2), encoded by 645127.4.1776_4.peg or 645127.4.491_3.peg.
- ATP + N2-Formyl-N1-(5-phospho-D-ribosyl)glycinamide + L-glutamine + H2O → ADP + 2-(Formamido)-N1-(5-phospho-D-ribosyl)acetamidine + L-glutamate + H+ + phosphate in the cytosol. Phosphoribosylformylglycinamidine Synthase (EC 6.3.5.3), encoded by 645127.4.389_7.peg or 645127.4.390_6.peg or 645127.4.391_5.peg.
- ATP + 2-(Formamido)-N1-(5-phospho-D-ribosyl)acetamidine → ADP + 5-amino-1-(5-phospho-D-ribosyl)imidazole + 2 H+ + phosphate in the cytosol. phosphoribosylaminoimidazole synthase (EC 6.3.3.1), encoded by 645127.4.398_8.peg.
- 5-amino-1-(5-phospho-D-ribosyl)imidazole + ATP + Bicarbonate → 5-amino-1-(5-phospho-D-ribosyl)imidazole-4-carboxylate + ADP + H+ + phosphate in the cytosol. Phosphoribosylaminoimidazole carboxylase (EC 4.1.1.21), encoded by 645127.4.1570_22.peg or 645127.4.1571_9.peg.
- 5-amino-1-(5-phospho-D-ribosyl)imidazole-4-carboxylate + L-aspartate + ATP → (S)-2-[5-Amino-1-(5-phospho-D-ribosyl)imidazole-4-carboxamido]succinate + ADP + H+ + phosphate in the cytosol. phosphoribosylaminoimidazolesuccinocarboxamide synthase (EC 6.3.2.6), encoded by 645127.4.382_10.peg.
- ATP + Formate + N1-(5-Phospho-D-ribosyl)glycinamide → ADP + N2-Formyl-N1-(5-phospho-D-ribosyl)glycinamide + H+ + phosphate in the cytosol. GAR transformylase-T (EC 2.1.2.-), encoded by g.2752.peg.234.

Genes: 645127.4.peg.378, 645127.4.492_12.peg, 645127.4.1570_22.peg, 645127.4.1571_9.peg, 645127.4.1776_4.peg, 645127.4.491_3.peg, g.2752.peg.234, 645127.4.397.peg, 645127.4.376.peg, 645127.4.398_8.peg, 645127.4.382_10.peg, 645127.4.389_7.peg, 645127.4.390_6.peg, 645127.4.391_5.peg

Subsystem: Purine synthesis